One subsystem of The Consensus Genome-Scale Metabolic Model of Yeast (hongzhonglu/digital_cell_course), a genome-scale metabolic model of an organism or community that the file does not name: 21 reactions and 26 genes.

reaction | equation | compartment | EC | gene rule | PMID
galactokinase | ATP + D-galactose -> ADP + alpha-D-galactose 1-phosphate + H+ | cytoplasm | 2.7.1.6 | COBRAProtein39 | -
galactose-1-phosphate uridylyltransferase | alpha-D-galactose 1-phosphate + H+ + UTP -> diphosphate + UDP-D-galactose | cytoplasm | 2.7.7.12 | COBRAProtein37 | -
UDPglucose 4-epimerase | UDP-D-glucose <-> UDP-D-galactose | cytoplasm | 5.1.3.2, 5.1.3.3 | COBRAProtein38 | -
UDPglucose--hexose-1-phosphate uridylyltransferase | alpha-D-galactose 1-phosphate + UDP-D-glucose <-> D-glucose 1-phosphate + UDP-D-galactose | cytoplasm | 2.7.7.12 | COBRAProtein37 | -
phosphoglucomutase | D-glucose 6-phosphate <-> D-glucose 1-phosphate | cytoplasm | 5.4.2.2 | COBRAProtein681 or COBRAProtein538 | 18042468, 8119301
UTP-glucose-1-phosphate uridylyltransferase | D-glucose 1-phosphate + H+ + UTP <-> diphosphate + UDP-D-glucose | cytoplasm | 2.7.7.9 | COBRAProtein948 or COBRAProtein527 | 7588797
hexokinase (D-fructose:ATP) | ATP + D-fructose -> ADP + D-fructose 6-phosphate + H+ | cytoplasm | 2.7.1.1 | COBRAProtein935 or COBRAProtein302 or COBRAProtein333 | -
glucose-6-phosphate isomerase | D-glucose 6-phosphate <-> D-fructose 6-phosphate | cytoplasm | 5.3.1.9 | COBRAProtein76 | 8435847
glutamine-fructose-6-phosphate transaminase | D-fructose 6-phosphate + L-glutamine -> alpha-D-glucosamine 6-phosphate + L-glutamate | cytoplasm | 2.6.1.16 | COBRAProtein936 or COBRAProtein535 | 2656689
N-acetylglucosamine-6-phosphate synthase | acetyl-CoA + alpha-D-glucosamine 6-phosphate <-> coenzyme A + H+ + N-acetyl-D-glucosamine 6-phosphate | cytoplasm | 2.3.1.4 | COBRAProtein289 | 9867860
phosphoacetylglucosamine mutase | N-acetyl-D-glucosamine 6-phosphate <-> N-acetyl-alpha-D-glucosamine 1-phosphate | cytoplasm | 5.4.2.3 | COBRAProtein249 | 8174553
UDP-N-acetylglucosamine diphosphorylase | H+ + N-acetyl-alpha-D-glucosamine 1-phosphate + UTP <-> diphosphate + UDP-N-acetyl-alpha-D-glucosamine | cytoplasm | 2.7.7.23 | COBRAProtein140 | 16408321
chitin synthase | UDP-N-acetyl-alpha-D-glucosamine -> chitin + H+ + UDP | cytoplasm | 2.4.1.16 | COBRAProtein41 or COBRAProtein47 or COBRAProtein733 | 16408321
chitin deacetylase | chitin [cytoplasm] + H2O [cytoplasm] -> acetate [cytoplasm] + chitosan [cell envelope] + H+ [cytoplasm] | several | 3.5.1.41 | COBRAProtein630 or COBRAProtein631 | -
phosphoglucosamine mutase | alpha-D-glucosamine 1-phosphate <-> alpha-D-glucosamine 6-phosphate | cytoplasm | 5.4.2.3 | COBRAProtein249 | 8174553
mannose-6-phosphate isomerase | D-mannose 6-phosphate <-> D-fructose 6-phosphate | cytoplasm | 5.3.1.8 | COBRAProtein253 | -
hexokinase (D-glucose:ATP) | ATP + D-glucose -> ADP + D-glucose 6-phosphate + H+ | cytoplasm | 2.7.1.1, 2.7.1.2 | COBRAProtein935 or COBRAProtein104 or COBRAProtein302 or COBRAProtein333 | 6394965
hexokinase (D-mannose:ATP) | ATP + D-mannose -> ADP + D-mannose 6-phosphate + H+ | cytoplasm | 2.7.1.1 | COBRAProtein935 or COBRAProtein302 or COBRAProtein333 | -
phosphomannomutase | D-mannose 1-phosphate <-> D-mannose 6-phosphate | cytoplasm | 5.4.2.8 | COBRAProtein293 | -
mannose-1-phosphate guanylyltransferase | D-mannose 1-phosphate + GTP + H+ -> diphosphate + GDP-alpha-D-mannose | cytoplasm | 2.7.7.13 | COBRAProtein130 | -
phosphopentomutase | alpha-D-ribose 1-phosphate(2-) <-> ribose-5-phosphate | cytoplasm | 5.4.2.2, 5.4.2.7 | COBRAProtein538 or COBRAProtein681 or COBRAProtein705 | -

Genes: COBRAProtein630, COBRAProtein631, COBRAProtein41, COBRAProtein47, COBRAProtein733, COBRAProtein39, COBRAProtein37, COBRAProtein76, COBRAProtein936, COBRAProtein535, COBRAProtein935, COBRAProtein302, COBRAProtein333, COBRAProtein104, COBRAProtein130, COBRAProtein253, COBRAProtein289, COBRAProtein249, COBRAProtein681, COBRAProtein538, COBRAProtein293, COBRAProtein705, COBRAProtein140, COBRAProtein38, COBRAProtein948, COBRAProtein527

Subsystem: Amino sugar and nucleotide sugar metabolism